modelDecompSCT_new2 (opencobra/COBRA.papers): Prostaglandin biosynthesis
Organism: Homo sapiens
3 reactions.

1. MAR01358
   Arachidonate + Superoxide → Proton + 9-Peroxy-5Z,7E,11Z,14Z-Eicosatetraenoate

2. MAR01361
   Arachidonate + Superoxide → Proton + 11-Peroxy-5Z,8Z,12E,14Z-Eicosatetraenoate

3. MAR01364
   Arachidonate + Superoxide → Proton + 12-Peroxy-5Z,8Z,10E,14Z-Eicosatetraenoate